Selenocompound metabolism - Treponema pallidum subsp. pallidum DAL-1
KEGG pathway tpu00450
Organism: Treponema pallidum subsp. pallidum DAL-1 (Prokaryotes > Bacteria > Spirochaetota > Treponema)
Projected from a reference pathway through KEGG orthologs, so not all of it need apply to this organism.
Class: Metabolism > Metabolism of other amino acids

Reactions
L-Selenocysteine => L-Alanine + Hydrogen selenide. L-Selenocysteine + Reduced acceptor <=> Hydrogen selenide + L-Alanine + Acceptor (R03599, EC 4.4.1.16). Catalysed by cysteine desulfurase / selenocysteine lyase: sufS (TPADAL_0614).
L-Selenomethionine => Selenomethionyl-tRNA(Met). ATP + L-Selenomethionine + tRNA(Met) <=> AMP + Diphosphate + Selenomethionyl-tRNA(Met) (R04773, EC 6.1.1.10). Catalysed by methionyl-tRNA synthetase: metG (TPADAL_0798).
Selenite => Hydrogen selenide. Hydrogen selenide + 3 NADP+ + 3 H2O <=> Selenite + 3 NADPH + 5 H+ (R03596, EC 1.8.1.9). Catalysed by thioredoxin reductase (NADPH): trxB (TPADAL_0814).
Methylselenic acid => Methaneselenol. 2 NADPH + 2 H+ + Methylselenic acid <=> 2 NADP+ + 2 H2O + Methaneselenol (R09372, EC 1.8.1.9). Catalysed by thioredoxin reductase (NADPH): trxB.
